A KEGG organism pathway
Organism: Mycoplasmopsis bovis CQ-W70 (Prokaryotes > Bacteria > Mycoplasmatota > Mycoplasmopsis)
Derived from the reference map by orthology, which does not show that the pathway is active here.
Only part of this genome's gene assignments is listed here.

[Genes]
* dnaE (K668_00860): DNA polymerase III subunit alpha [K02337; EC 2.7.7.7]
* K668_03690: DNA polymerase III subunit gamma/tau [K02343; EC 2.7.7.7]
* ruvA (K668_01220): holliday junction DNA helicase RuvA [K03550]
* ruvB (K668_01225): holliday junction DNA helicase RuvB [K03551; EC 5.6.2.4]
* recA (K668_02965): recombination protein RecA [K03553]
* K668_01130: exodeoxyribonuclease V subunit alpha [K03581; EC 3.1.11.5]
* polC (K668_00335): DNA polymerase III subunit alpha, Gram-positive type [K03763; EC 2.7.7.7]

Name of this pathway: Homologous recombination - Mycoplasmopsis bovis CQ-W70
KEGG pathway mbq03440
Class: Genetic Information Processing > Replication and repair
